One carbon pool by folate in Citrobacter rodentium (strain ICC168)
Subsystem of Path2Models BMID000000140746, a genome-scale metabolic model of Citrobacter rodentium (strain ICC168). It holds 27 reactions and 27 genes.
The model assigns no subsystems; reactions are grouped by the KEGG pathway of their KEGG reaction, so a group may be only a fragment of its pathway. Arrows are two-way because the pipeline did not curate directions.

1. 5,10-Methylenetetrahydrofolate:dUMP C-methyltransferase (MNXR5095_i), EC 2.1.1.45
   (6R)-5,10-methylenetetrahydrofolate + dUMP <=> dTMP + dihydrofolate(2-)  (intracellular)
   Genes: ROD_28691 or MetaCyc_GJIG_2910_MONOMER

2. 5,6,7,8-tetrahydrofolate:NAD+ oxidoreductase (MNXR14705_i), EC 1.5.1.3
   H(+) + NADH(2-) + dihydrofolate(2-) <=> (6S)-5,6,7,8-tetrahydrofolate + NAD(+)  (intracellular)
   Genes: ROD_00551 or ROD_14581

3. dihydrofolate:NAD+ oxidoreductase (MNXR14999_i), EC 1.5.1.3
   H(+) + NADH(2-) + folate <=> dihydrofolate(2-) + NAD(+)  (intracellular)
   Genes: ROD_00551

4. 5,6,7,8-tetrahydrofolate:NADP+ oxidoreductase (MNXR1561_i), EC 1.5.1.3
   H(+) + dihydrofolate(2-) + NADPH <=> NADP(+) + (6S)-5,6,7,8-tetrahydrofolate  (intracellular)
   Genes: ROD_00551 or ROD_14581 or MetaCyc_GJIG_60_MONOMER

5. dihydrofolate:NADP+ oxidoreductase (MNXR2269_i), EC 1.5.1.3
   H(+) + NADPH + folate <=> dihydrofolate(2-) + NADP(+)  (intracellular)
   Genes: ROD_00551

6. 5-methyltetrahydrofolate:NADP+ oxidoreductase (MNXR3645_i), EC 1.5.1.20, 1.7.99.5
   H(+) + (6R)-5,10-methylenetetrahydrofolate + NADPH <=> 5-methyltetrahydrofolate(2-) + NADP(+)  (intracellular)
   Genes: ROD_38011

7. 5-Methyltetrahydrofolate:L-homocysteine S-methyltransferase (MNXR3495_i), EC 2.1.1.13, 2.1.1.14
   L-methionine zwitterion + (6S)-5,6,7,8-tetrahydrofolate <=> homocysteine zwitterion + 5-methyltetrahydrofolate(2-)  (intracellular)
   Genes: ROD_37381 or ROD_14981 or ROD_39251 or MetaCyc_GJIG_1517_MONOMER or MetaCyc_GJIG_3757_MONOMER

8. 5-methyltetrahydrofolate:NAD+ oxidoreductase (MNXR3644_i), EC 1.5.1.20
   H(+) + NADH(2-) + (6R)-5,10-methylenetetrahydrofolate <=> 5-methyltetrahydrofolate(2-) + NAD(+)  (intracellular)
   Genes: ROD_38011 or MetaCyc_GJIG_3835_MONOMER

9. 5-methyltetrahydrofolate:ferredoxin oxidoreductase (MNXR8683_i), EC 1.5.7.1
   2 H(+) + 2 reduced ferredoxin + (6R)-5,10-methylenetetrahydrofolate <=> 2 oxidized ferredoxin + 5-methyltetrahydrofolate(2-)  (intracellular)
   Genes: ROD_38011

10. Trimethylsulfonium:tetrahydrofolate N-methyltransferase (MNXR15078_i), EC 2.1.1.19
   H(+) + 5-methyltetrahydrofolate(2-) + dimethyl sulfide <=> trimethylsulfonium + (6S)-5,6,7,8-tetrahydrofolate  (intracellular)

11. 10-Formyltetrahydrofolate:5'-phosphoribosylglycinamide formyltransferase (MNXR2551_i), EC 2.1.2.2
   H(+) + N(2)-formyl-N(1)-(5-phospho-D-ribosyl)glycinamide(2-) + (6S)-5,6,7,8-tetrahydrofolate <=> 10-formyltetrahydrofolate(2-) + N(1)-(5-phospho-D-ribosyl)glycinamide(1-)  (intracellular)
   Genes: ROD_18891 or ROD_24431 or ROD_37461 or MetaCyc_GJIG_2468_MONOMER

12. 10-Formyltetrahydrofolate:5'-phosphoribosyl-5-amino-4-imidazolecarboxamide formyltransferase (MNXR588_i), EC 2.1.2.3
   10-formyltetrahydrofolate(2-) + 5-amino-1-(5-phospho-D-ribosyl)imidazole-4-carboxamide(2-) <=> 5-formamido-1-(5-phospho-D-ribosyl)imidazole-4-carboxamide(2-) + (6S)-5,6,7,8-tetrahydrofolate  (intracellular)
   Genes: ROD_37461 or ROD_18891 or ROD_24431 or MetaCyc_GJIG_3769_MONOMER

13. 5,10-Methylenetetrahydrofolate:glycine hydroxymethyltransferase (MNXR2619_i), EC 2.1.2.1
   (6R)-5,10-methylenetetrahydrofolate + H2O + glycine <=> L-serine + (6S)-5,6,7,8-tetrahydrofolate  (intracellular)
   Genes: ROD_24931 or ROD_49281 or MetaCyc_GJIG_2517_MONOMER

14. S-aminomethyldihydrolipoylprotein:(6S)-tetrahydrofolate aminomethyltransferase (ammonia-forming) (MNXR55550_i), EC 2.1.2.10
   NH4(+) + dihydrolipoylprotein + (6R)-5,10-methylenetetrahydrofolate <=> (6S)-5,6,7,8-tetrahydrofolate + S(8)-aminomethyldihydrolipoylprotein  (intracellular)
   Genes: ROD_49281 or ROD_24931

15. 10-Formyltetrahydrofolate amidohydrolase (MNXR2317_i), EC 3.5.1.10
   H2O + 10-formyltetrahydrofolate(2-) <=> H(+) + formate + (6S)-5,6,7,8-tetrahydrofolate  (intracellular)
   Genes: ROD_17761 or MetaCyc_GJIG_1791_MONOMER

16. Formate:tetrahydrofolate ligase (ADP-forming) (MNXR2319_i), EC 3.5.4.9, 6.3.4.3
   ATP + formate + (6S)-5,6,7,8-tetrahydrofolate <=> 10-formyltetrahydrofolate(2-) + ADP + phosphate  (intracellular)
   Genes: ROD_18891 or ROD_24431 or ROD_37461 or MetaCyc_GJIG_577_MONOMER

17. 5,10-Methenyltetrahydrofolate 5-hydrolase (decyclizing) (MNXR3641_i), EC 3.5.4.9, 6.3.4.3
   H2O + (6R)-5,10-methenyltetrahydrofolate <=> H(+) + 10-formyltetrahydrofolate(2-)  (intracellular)
   Genes: ROD_05611 or MetaCyc_GJIG_577_MONOMER

18. 10-Formyltetrahydrofolate:L-methionyl-tRNA N-formyltransferase (MNXR55425_i), EC 2.1.2.9
   (6S)-5,6,7,8-tetrahydrofolate + N-formylmethionyl-tRNA(fMet) <=> 10-formyltetrahydrofolate(2-) + Met-tRNA(Met)  (intracellular)
   Genes: ROD_45341

19. R04326 (MNXR15637_i), EC 2.1.2.2
   H2O + N(1)-(5-phospho-D-ribosyl)glycinamide(1-) + (6R)-5,10-methenyltetrahydrofolate <=> 2 H(+) + N(2)-formyl-N(1)-(5-phospho-D-ribosyl)glycinamide(2-) + (6S)-5,6,7,8-tetrahydrofolate  (intracellular)
   Genes: ROD_18891 or ROD_24431

20. 5,6,7,8-tetrahydrofolate:NAD+ oxidoreductase (MNXR14706_i), EC 1.5.1.3
   2 H(+) + 2 NADH(2-) + folate <=> (6S)-5,6,7,8-tetrahydrofolate + 2 NAD(+)  (intracellular)
   Genes: ROD_00551

21. 5,10-methylenetetrahydrofolate:NAD+ oxidoreductase (MNXR3643_i), EC 1.5.1.15, 1.5.1.5
   (6R)-5,10-methylenetetrahydrofolate + NAD(+) <=> NADH(2-) + (6R)-5,10-methenyltetrahydrofolate  (intracellular)
   Genes: ROD_05611 or MetaCyc_GJIG_577_MONOMER

22. 5,10-methylenetetrahydrofolate:NADP+ oxidoreductase (MNXR3642_i), EC 1.5.1.5
   (6R)-5,10-methylenetetrahydrofolate + NADP(+) <=> (6R)-5,10-methenyltetrahydrofolate + NADPH  (intracellular)
   Genes: ROD_05611 or MetaCyc_GJIG_577_MONOMER

23. 5-Formyltetrahydrofolate cyclo-ligase (ADP-forming) (MNXR55443_i), EC 6.3.3.2
   H(+) + ATP + 5-Formyltetrahydrofolate <=> H(+) + (6R)-5,10-methenyltetrahydrofolate + ADP + phosphate  (intracellular)
   Genes: ROD_49221

24. S-Aminomethyldihydrolipoylprotein:(6S)-tetrahydrofolate aminomethyltransferase (ammonia-forming) (MNXR55428_i), EC 2.1.2.10
   H2O + (6R)-5,10-methenyltetrahydrofolate <=> H(+) + 5-Formyltetrahydrofolate  (intracellular)
   Genes: ROD_49281

25. 5,6,7,8-tetrahydrofolate:NADP+ oxidoreductase (MNXR14707_i), EC 1.5.1.3
   2 H(+) + 2 NADPH + folate <=> 2 NADP(+) + (6S)-5,6,7,8-tetrahydrofolate  (intracellular)
   Genes: ROD_00551

26. 5-Formiminotetrahydrofolate:L-glutamate N-formiminotransferase (MNXR32839_i), EC 2.1.2.5, 4.3.1.4
   L-glutamate + 5-formimidoyltetrahydrofolate(2-) <=> N-formimidoyl-L-glutamate(1-) + (6S)-5,6,7,8-tetrahydrofolate  (intracellular)
   Genes: ROD_07701

27. 5,10-Methylenetetrahydrofolate:D-alanine 2-hydroxymethyltransferase (MNXR14750_i), EC 2.1.2.7
   D-alanine zwitterion + (6R)-5,10-methylenetetrahydrofolate + H2O <=> 2-methylserine zwitterion + (6S)-5,6,7,8-tetrahydrofolate  (intracellular)
   Genes: ROD_24931 or ROD_49281

Genes: ROD_18891, ROD_24431, ROD_37461, MetaCyc_GJIG_2468_MONOMER, MetaCyc_GJIG_3769_MONOMER, ROD_28691, MetaCyc_GJIG_2910_MONOMER, ROD_24931, ROD_49281, MetaCyc_GJIG_2517_MONOMER, ROD_37381, ROD_14981, ROD_39251, MetaCyc_GJIG_1517_MONOMER, MetaCyc_GJIG_3757_MONOMER, ROD_17761, MetaCyc_GJIG_1791_MONOMER, ROD_00551, ROD_14581, MetaCyc_GJIG_60_MONOMER, ROD_38011, MetaCyc_GJIG_3835_MONOMER, ROD_05611, MetaCyc_GJIG_577_MONOMER, ROD_49221, ROD_45341, ROD_07701